aerobic respiration (cytochrome c) in an organism or community that the file does not name
Subsystem of ViNE_precursor (diCenzo-GC/ViNE_Reconstruction), a genome-scale metabolic model of an organism or community that the file does not name. It holds 35 reactions and 77 genes.

- Leave_PROTON + Leave_NADH + Leave_Ubiquinones <=> Leave_NAD + Leave_Ubiquinols in the H. NADH:ubiquinone reductase (H+-translocating), encoded by Leave_MtrunA17Chr6g0470231 or Leave_MtrunA17Chr3R0251170 or Leave_MtrunA17Chr5g0416871 or Leave_MtrunA17Chr2g0333281 or Leave_MtrunA17MTg0491601 or Leave_MtrunA17Chr8g0337221 or Leave_MtrunA17Chr2g0299771 or Leave_MtrunA17Chr3g0110161 or Leave_MtrunA17Chr4g0048041.
- 8 Leave_PROTON [M] + Leave_OXYGEN-MOLECULE [M] + 4 Leave_Cytochromes-C-Reduced [M] => 4 Leave_PROTON [C] + 2 Leave_WATER [M] + 4 Leave_Cytochromes-C-Oxidized [M]. cytochrome-c oxidase, encoded by Leave_MtrunA17Chr4g0003811.
- Leave_PROTON + Leave_NADH + Leave_Ubiquinones <=> Leave_NAD + Leave_Ubiquinols in the C. NADH:ubiquinone reductase (H+-translocating), encoded by Leave_MtrunA17Chr6g0470231 or Leave_MtrunA17Chr3R0251170 or Leave_MtrunA17Chr5g0416871 or Leave_MtrunA17Chr2g0333281 or Leave_MtrunA17MTg0491601 or Leave_MtrunA17Chr8g0337221 or Leave_MtrunA17Chr2g0299771 or Leave_MtrunA17Chr3g0110161 or Leave_MtrunA17Chr4g0048041.
- 5 Leave_PROTON [M] + Leave_NADH [M] + Leave_Ubiquinones [M] => 4 Leave_PROTON [C] + Leave_NAD [M] + Leave_Ubiquinols [M]. NADH:ubiquinone reductase (H+-translocating), encoded by Leave_MtrunA17Chr6g0470231 or Leave_MtrunA17Chr3R0251170 or Leave_MtrunA17Chr5g0416871 or Leave_MtrunA17Chr2g0333281 or Leave_MtrunA17MTg0491601 or Leave_MtrunA17Chr8g0337221 or Leave_MtrunA17Chr2g0299771 or Leave_MtrunA17Chr3g0110161 or Leave_MtrunA17Chr4g0048041.
- Leave_PROTON + Leave_NADH + Leave_Ubiquinones <=> Leave_NAD + Leave_Ubiquinols in the V. NADH:ubiquinone reductase (H+-translocating), encoded by Leave_MtrunA17Chr3g0145301 or Leave_MtrunA17Chr6g0470231 or Leave_MtrunA17Chr3R0251170 or Leave_MtrunA17Chr5g0416871 or Leave_MtrunA17Chr2g0333281 or Leave_MtrunA17MTg0491601 or Leave_MtrunA17Chr8g0337221 or Leave_MtrunA17Chr2g0299771 or Leave_MtrunA17Chr3g0110161 or Leave_MtrunA17Chr4g0048041.
- Root_PROTON + Root_NADH + Root_Ubiquinones <=> Root_NAD + Root_Ubiquinols in the H. NADH:ubiquinone reductase (H+-translocating), encoded by Root_MtrunA17Chr6g0470231 or Root_MtrunA17Chr3R0251170 or Root_MtrunA17Chr5g0416871 or Root_MtrunA17Chr2g0333281 or Root_MtrunA17MTg0491601 or Root_MtrunA17Chr8g0337221 or Root_MtrunA17Chr2g0299771 or Root_MtrunA17Chr3g0110161 or Root_MtrunA17Chr4g0048041.
- 8 Root_PROTON [M] + Root_OXYGEN-MOLECULE [M] + 4 Root_Cytochromes-C-Reduced [M] => 4 Root_PROTON [C] + 2 Root_WATER [M] + 4 Root_Cytochromes-C-Oxidized [M]. cytochrome-c oxidase, encoded by Root_MtrunA17Chr4g0003811.
- Root_PROTON + Root_NADH + Root_Ubiquinones <=> Root_NAD + Root_Ubiquinols in the C. NADH:ubiquinone reductase (H+-translocating), encoded by Root_MtrunA17Chr6g0470231 or Root_MtrunA17Chr3R0251170 or Root_MtrunA17Chr5g0416871 or Root_MtrunA17Chr2g0333281 or Root_MtrunA17MTg0491601 or Root_MtrunA17Chr8g0337221 or Root_MtrunA17Chr2g0299771 or Root_MtrunA17Chr3g0110161 or Root_MtrunA17Chr4g0048041.
- 5 Root_PROTON [M] + Root_NADH [M] + Root_Ubiquinones [M] => 4 Root_PROTON [C] + Root_NAD [M] + Root_Ubiquinols [M]. NADH:ubiquinone reductase (H+-translocating), encoded by Root_MtrunA17Chr6g0470231 or Root_MtrunA17Chr3R0251170 or Root_MtrunA17Chr5g0416871 or Root_MtrunA17Chr2g0333281 or Root_MtrunA17MTg0491601 or Root_MtrunA17Chr8g0337221 or Root_MtrunA17Chr2g0299771 or Root_MtrunA17Chr3g0110161 or Root_MtrunA17Chr4g0048041.
- Root_PROTON + Root_NADH + Root_Ubiquinones <=> Root_NAD + Root_Ubiquinols in the V. NADH:ubiquinone reductase (H+-translocating), encoded by Root_MtrunA17Chr3g0145301 or Root_MtrunA17Chr6g0470231 or Root_MtrunA17Chr3R0251170 or Root_MtrunA17Chr5g0416871 or Root_MtrunA17Chr2g0333281 or Root_MtrunA17MTg0491601 or Root_MtrunA17Chr8g0337221 or Root_MtrunA17Chr2g0299771 or Root_MtrunA17Chr3g0110161 or Root_MtrunA17Chr4g0048041.
- NoduleI_PROTON + NoduleI_NADH + NoduleI_Ubiquinones <=> NoduleI_NAD + NoduleI_Ubiquinols in the H. NADH:ubiquinone reductase (H+-translocating), encoded by NoduleI_MtrunA17Chr6g0470231 or NoduleI_MtrunA17Chr3R0251170 or NoduleI_MtrunA17Chr5g0416871 or NoduleI_MtrunA17Chr2g0333281 or NoduleI_MtrunA17MTg0491601 or NoduleI_MtrunA17Chr8g0337221 or NoduleI_MtrunA17Chr2g0299771 or NoduleI_MtrunA17Chr3g0110161 or NoduleI_MtrunA17Chr4g0048041.
- 8 NoduleI_PROTON [M] + NoduleI_OXYGEN-MOLECULE [M] + 4 NoduleI_Cytochromes-C-Reduced [M] => 4 NoduleI_PROTON [C] + 2 NoduleI_WATER [M] + 4 NoduleI_Cytochromes-C-Oxidized [M]. cytochrome-c oxidase, encoded by NoduleI_MtrunA17Chr4g0003811.
- NoduleI_PROTON + NoduleI_NADH + NoduleI_Ubiquinones <=> NoduleI_NAD + NoduleI_Ubiquinols in the C. NADH:ubiquinone reductase (H+-translocating), encoded by NoduleI_MtrunA17Chr6g0470231 or NoduleI_MtrunA17Chr3R0251170 or NoduleI_MtrunA17Chr5g0416871 or NoduleI_MtrunA17Chr2g0333281 or NoduleI_MtrunA17MTg0491601 or NoduleI_MtrunA17Chr8g0337221 or NoduleI_MtrunA17Chr2g0299771 or NoduleI_MtrunA17Chr3g0110161 or NoduleI_MtrunA17Chr4g0048041.
- 5 NoduleI_PROTON [M] + NoduleI_NADH [M] + NoduleI_Ubiquinones [M] => 4 NoduleI_PROTON [C] + NoduleI_NAD [M] + NoduleI_Ubiquinols [M]. NADH:ubiquinone reductase (H+-translocating), encoded by NoduleI_MtrunA17Chr6g0470231 or NoduleI_MtrunA17Chr3R0251170 or NoduleI_MtrunA17Chr5g0416871 or NoduleI_MtrunA17Chr2g0333281 or NoduleI_MtrunA17MTg0491601 or NoduleI_MtrunA17Chr8g0337221 or NoduleI_MtrunA17Chr2g0299771 or NoduleI_MtrunA17Chr3g0110161 or NoduleI_MtrunA17Chr4g0048041.
- NoduleI_PROTON + NoduleI_NADH + NoduleI_Ubiquinones <=> NoduleI_NAD + NoduleI_Ubiquinols in the V. NADH:ubiquinone reductase (H+-translocating), encoded by NoduleI_MtrunA17Chr3g0145301 or NoduleI_MtrunA17Chr6g0470231 or NoduleI_MtrunA17Chr3R0251170 or NoduleI_MtrunA17Chr5g0416871 or NoduleI_MtrunA17Chr2g0333281 or NoduleI_MtrunA17MTg0491601 or NoduleI_MtrunA17Chr8g0337221 or NoduleI_MtrunA17Chr2g0299771 or NoduleI_MtrunA17Chr3g0110161 or NoduleI_MtrunA17Chr4g0048041.
- NoduleIId_PROTON + NoduleIId_NADH + NoduleIId_Ubiquinones <=> NoduleIId_NAD + NoduleIId_Ubiquinols in the H. NADH:ubiquinone reductase (H+-translocating), encoded by NoduleIId_MtrunA17Chr6g0470231 or NoduleIId_MtrunA17Chr3R0251170 or NoduleIId_MtrunA17Chr5g0416871 or NoduleIId_MtrunA17Chr2g0333281 or NoduleIId_MtrunA17MTg0491601 or NoduleIId_MtrunA17Chr8g0337221 or NoduleIId_MtrunA17Chr2g0299771 or NoduleIId_MtrunA17Chr3g0110161 or NoduleIId_MtrunA17Chr4g0048041.
- 8 NoduleIId_PROTON [M] + NoduleIId_OXYGEN-MOLECULE [M] + 4 NoduleIId_Cytochromes-C-Reduced [M] => 4 NoduleIId_PROTON [C] + 2 NoduleIId_WATER [M] + 4 NoduleIId_Cytochromes-C-Oxidized [M]. cytochrome-c oxidase, encoded by NoduleIId_MtrunA17Chr4g0003811.
- NoduleIId_PROTON + NoduleIId_NADH + NoduleIId_Ubiquinones <=> NoduleIId_NAD + NoduleIId_Ubiquinols in the C. NADH:ubiquinone reductase (H+-translocating), encoded by NoduleIId_MtrunA17Chr6g0470231 or NoduleIId_MtrunA17Chr3R0251170 or NoduleIId_MtrunA17Chr5g0416871 or NoduleIId_MtrunA17Chr2g0333281 or NoduleIId_MtrunA17MTg0491601 or NoduleIId_MtrunA17Chr8g0337221 or NoduleIId_MtrunA17Chr2g0299771 or NoduleIId_MtrunA17Chr3g0110161 or NoduleIId_MtrunA17Chr4g0048041.
- 5 NoduleIId_PROTON [M] + NoduleIId_NADH [M] + NoduleIId_Ubiquinones [M] => 4 NoduleIId_PROTON [C] + NoduleIId_NAD [M] + NoduleIId_Ubiquinols [M]. NADH:ubiquinone reductase (H+-translocating), encoded by NoduleIId_MtrunA17Chr6g0470231 or NoduleIId_MtrunA17Chr3R0251170 or NoduleIId_MtrunA17Chr5g0416871 or NoduleIId_MtrunA17Chr2g0333281 or NoduleIId_MtrunA17MTg0491601 or NoduleIId_MtrunA17Chr8g0337221 or NoduleIId_MtrunA17Chr2g0299771 or NoduleIId_MtrunA17Chr3g0110161 or NoduleIId_MtrunA17Chr4g0048041.
- NoduleIId_PROTON + NoduleIId_NADH + NoduleIId_Ubiquinones <=> NoduleIId_NAD + NoduleIId_Ubiquinols in the V. NADH:ubiquinone reductase (H+-translocating), encoded by NoduleIId_MtrunA17Chr3g0145301 or NoduleIId_MtrunA17Chr6g0470231 or NoduleIId_MtrunA17Chr3R0251170 or NoduleIId_MtrunA17Chr5g0416871 or NoduleIId_MtrunA17Chr2g0333281 or NoduleIId_MtrunA17MTg0491601 or NoduleIId_MtrunA17Chr8g0337221 or NoduleIId_MtrunA17Chr2g0299771 or NoduleIId_MtrunA17Chr3g0110161 or NoduleIId_MtrunA17Chr4g0048041.
- NoduleIIp_PROTON + NoduleIIp_NADH + NoduleIIp_Ubiquinones <=> NoduleIIp_NAD + NoduleIIp_Ubiquinols in the H. NADH:ubiquinone reductase (H+-translocating), encoded by NoduleIIp_MtrunA17Chr6g0470231 or NoduleIIp_MtrunA17Chr3R0251170 or NoduleIIp_MtrunA17Chr5g0416871 or NoduleIIp_MtrunA17Chr2g0333281 or NoduleIIp_MtrunA17MTg0491601 or NoduleIIp_MtrunA17Chr8g0337221 or NoduleIIp_MtrunA17Chr2g0299771 or NoduleIIp_MtrunA17Chr3g0110161 or NoduleIIp_MtrunA17Chr4g0048041.
- 8 NoduleIIp_PROTON [M] + NoduleIIp_OXYGEN-MOLECULE [M] + 4 NoduleIIp_Cytochromes-C-Reduced [M] => 4 NoduleIIp_PROTON [C] + 2 NoduleIIp_WATER [M] + 4 NoduleIIp_Cytochromes-C-Oxidized [M]. cytochrome-c oxidase, encoded by NoduleIIp_MtrunA17Chr4g0003811.
- NoduleIIp_PROTON + NoduleIIp_NADH + NoduleIIp_Ubiquinones <=> NoduleIIp_NAD + NoduleIIp_Ubiquinols in the C. NADH:ubiquinone reductase (H+-translocating), encoded by NoduleIIp_MtrunA17Chr6g0470231 or NoduleIIp_MtrunA17Chr3R0251170 or NoduleIIp_MtrunA17Chr5g0416871 or NoduleIIp_MtrunA17Chr2g0333281 or NoduleIIp_MtrunA17MTg0491601 or NoduleIIp_MtrunA17Chr8g0337221 or NoduleIIp_MtrunA17Chr2g0299771 or NoduleIIp_MtrunA17Chr3g0110161 or NoduleIIp_MtrunA17Chr4g0048041.
- 5 NoduleIIp_PROTON [M] + NoduleIIp_NADH [M] + NoduleIIp_Ubiquinones [M] => 4 NoduleIIp_PROTON [C] + NoduleIIp_NAD [M] + NoduleIIp_Ubiquinols [M]. NADH:ubiquinone reductase (H+-translocating), encoded by NoduleIIp_MtrunA17Chr6g0470231 or NoduleIIp_MtrunA17Chr3R0251170 or NoduleIIp_MtrunA17Chr5g0416871 or NoduleIIp_MtrunA17Chr2g0333281 or NoduleIIp_MtrunA17MTg0491601 or NoduleIIp_MtrunA17Chr8g0337221 or NoduleIIp_MtrunA17Chr2g0299771 or NoduleIIp_MtrunA17Chr3g0110161 or NoduleIIp_MtrunA17Chr4g0048041.
- NoduleIIp_PROTON + NoduleIIp_NADH + NoduleIIp_Ubiquinones <=> NoduleIIp_NAD + NoduleIIp_Ubiquinols in the V. NADH:ubiquinone reductase (H+-translocating), encoded by NoduleIIp_MtrunA17Chr3g0145301 or NoduleIIp_MtrunA17Chr6g0470231 or NoduleIIp_MtrunA17Chr3R0251170 or NoduleIIp_MtrunA17Chr5g0416871 or NoduleIIp_MtrunA17Chr2g0333281 or NoduleIIp_MtrunA17MTg0491601 or NoduleIIp_MtrunA17Chr8g0337221 or NoduleIIp_MtrunA17Chr2g0299771 or NoduleIIp_MtrunA17Chr3g0110161 or NoduleIIp_MtrunA17Chr4g0048041.
- NoduleIZ_PROTON + NoduleIZ_NADH + NoduleIZ_Ubiquinones <=> NoduleIZ_NAD + NoduleIZ_Ubiquinols in the H. NADH:ubiquinone reductase (H+-translocating), encoded by NoduleIZ_MtrunA17Chr6g0470231 or NoduleIZ_MtrunA17Chr3R0251170 or NoduleIZ_MtrunA17Chr5g0416871 or NoduleIZ_MtrunA17Chr2g0333281 or NoduleIZ_MtrunA17MTg0491601 or NoduleIZ_MtrunA17Chr8g0337221 or NoduleIZ_MtrunA17Chr2g0299771 or NoduleIZ_MtrunA17Chr3g0110161 or NoduleIZ_MtrunA17Chr4g0048041.
- 8 NoduleIZ_PROTON [M] + NoduleIZ_OXYGEN-MOLECULE [M] + 4 NoduleIZ_Cytochromes-C-Reduced [M] => 4 NoduleIZ_PROTON [C] + 2 NoduleIZ_WATER [M] + 4 NoduleIZ_Cytochromes-C-Oxidized [M]. cytochrome-c oxidase, encoded by NoduleIZ_MtrunA17Chr4g0003811.
- NoduleIZ_PROTON + NoduleIZ_NADH + NoduleIZ_Ubiquinones <=> NoduleIZ_NAD + NoduleIZ_Ubiquinols in the C. NADH:ubiquinone reductase (H+-translocating), encoded by NoduleIZ_MtrunA17Chr6g0470231 or NoduleIZ_MtrunA17Chr3R0251170 or NoduleIZ_MtrunA17Chr5g0416871 or NoduleIZ_MtrunA17Chr2g0333281 or NoduleIZ_MtrunA17MTg0491601 or NoduleIZ_MtrunA17Chr8g0337221 or NoduleIZ_MtrunA17Chr2g0299771 or NoduleIZ_MtrunA17Chr3g0110161 or NoduleIZ_MtrunA17Chr4g0048041.
- 5 NoduleIZ_PROTON [M] + NoduleIZ_NADH [M] + NoduleIZ_Ubiquinones [M] => 4 NoduleIZ_PROTON [C] + NoduleIZ_NAD [M] + NoduleIZ_Ubiquinols [M]. NADH:ubiquinone reductase (H+-translocating), encoded by NoduleIZ_MtrunA17Chr6g0470231 or NoduleIZ_MtrunA17Chr3R0251170 or NoduleIZ_MtrunA17Chr5g0416871 or NoduleIZ_MtrunA17Chr2g0333281 or NoduleIZ_MtrunA17MTg0491601 or NoduleIZ_MtrunA17Chr8g0337221 or NoduleIZ_MtrunA17Chr2g0299771 or NoduleIZ_MtrunA17Chr3g0110161 or NoduleIZ_MtrunA17Chr4g0048041.
- NoduleIZ_PROTON + NoduleIZ_NADH + NoduleIZ_Ubiquinones <=> NoduleIZ_NAD + NoduleIZ_Ubiquinols in the V. NADH:ubiquinone reductase (H+-translocating), encoded by NoduleIZ_MtrunA17Chr3g0145301 or NoduleIZ_MtrunA17Chr6g0470231 or NoduleIZ_MtrunA17Chr3R0251170 or NoduleIZ_MtrunA17Chr5g0416871 or NoduleIZ_MtrunA17Chr2g0333281 or NoduleIZ_MtrunA17MTg0491601 or NoduleIZ_MtrunA17Chr8g0337221 or NoduleIZ_MtrunA17Chr2g0299771 or NoduleIZ_MtrunA17Chr3g0110161 or NoduleIZ_MtrunA17Chr4g0048041.
- NoduleIII_PROTON + NoduleIII_NADH + NoduleIII_Ubiquinones <=> NoduleIII_NAD + NoduleIII_Ubiquinols in the H. NADH:ubiquinone reductase (H+-translocating), encoded by NoduleIII_MtrunA17Chr6g0470231 or NoduleIII_MtrunA17Chr3R0251170 or NoduleIII_MtrunA17Chr5g0416871 or NoduleIII_MtrunA17Chr2g0333281 or NoduleIII_MtrunA17MTg0491601 or NoduleIII_MtrunA17Chr8g0337221 or NoduleIII_MtrunA17Chr2g0299771 or NoduleIII_MtrunA17Chr3g0110161 or NoduleIII_MtrunA17Chr4g0048041.
- 8 NoduleIII_PROTON [M] + NoduleIII_OXYGEN-MOLECULE [M] + 4 NoduleIII_Cytochromes-C-Reduced [M] => 4 NoduleIII_PROTON [C] + 2 NoduleIII_WATER [M] + 4 NoduleIII_Cytochromes-C-Oxidized [M]. cytochrome-c oxidase, encoded by NoduleIII_MtrunA17Chr4g0003811.
- NoduleIII_PROTON + NoduleIII_NADH + NoduleIII_Ubiquinones <=> NoduleIII_NAD + NoduleIII_Ubiquinols in the C. NADH:ubiquinone reductase (H+-translocating), encoded by NoduleIII_MtrunA17Chr6g0470231 or NoduleIII_MtrunA17Chr3R0251170 or NoduleIII_MtrunA17Chr5g0416871 or NoduleIII_MtrunA17Chr2g0333281 or NoduleIII_MtrunA17MTg0491601 or NoduleIII_MtrunA17Chr8g0337221 or NoduleIII_MtrunA17Chr2g0299771 or NoduleIII_MtrunA17Chr3g0110161 or NoduleIII_MtrunA17Chr4g0048041.
- 5 NoduleIII_PROTON [M] + NoduleIII_NADH [M] + NoduleIII_Ubiquinones [M] => 4 NoduleIII_PROTON [C] + NoduleIII_NAD [M] + NoduleIII_Ubiquinols [M]. NADH:ubiquinone reductase (H+-translocating), encoded by NoduleIII_MtrunA17Chr6g0470231 or NoduleIII_MtrunA17Chr3R0251170 or NoduleIII_MtrunA17Chr5g0416871 or NoduleIII_MtrunA17Chr2g0333281 or NoduleIII_MtrunA17MTg0491601 or NoduleIII_MtrunA17Chr8g0337221 or NoduleIII_MtrunA17Chr2g0299771 or NoduleIII_MtrunA17Chr3g0110161 or NoduleIII_MtrunA17Chr4g0048041.
- NoduleIII_PROTON + NoduleIII_NADH + NoduleIII_Ubiquinones <=> NoduleIII_NAD + NoduleIII_Ubiquinols in the V. NADH:ubiquinone reductase (H+-translocating), encoded by NoduleIII_MtrunA17Chr3g0145301 or NoduleIII_MtrunA17Chr6g0470231 or NoduleIII_MtrunA17Chr3R0251170 or NoduleIII_MtrunA17Chr5g0416871 or NoduleIII_MtrunA17Chr2g0333281 or NoduleIII_MtrunA17MTg0491601 or NoduleIII_MtrunA17Chr8g0337221 or NoduleIII_MtrunA17Chr2g0299771 or NoduleIII_MtrunA17Chr3g0110161 or NoduleIII_MtrunA17Chr4g0048041.

Genes: Leave_MtrunA17Chr6g0470231, Leave_MtrunA17Chr3R0251170, Leave_MtrunA17Chr5g0416871, Leave_MtrunA17Chr2g0333281, Leave_MtrunA17MTg0491601, Leave_MtrunA17Chr8g0337221, Leave_MtrunA17Chr2g0299771, Leave_MtrunA17Chr3g0110161, Leave_MtrunA17Chr4g0048041, Leave_MtrunA17Chr4g0003811, Leave_MtrunA17Chr3g0145301, Root_MtrunA17Chr6g0470231, Root_MtrunA17Chr3R0251170, Root_MtrunA17Chr5g0416871, Root_MtrunA17Chr2g0333281, Root_MtrunA17MTg0491601, Root_MtrunA17Chr8g0337221, Root_MtrunA17Chr2g0299771, Root_MtrunA17Chr3g0110161, Root_MtrunA17Chr4g0048041, Root_MtrunA17Chr4g0003811, Root_MtrunA17Chr3g0145301, NoduleI_MtrunA17Chr6g0470231, NoduleI_MtrunA17Chr3R0251170, NoduleI_MtrunA17Chr5g0416871, NoduleI_MtrunA17Chr2g0333281, NoduleI_MtrunA17MTg0491601, NoduleI_MtrunA17Chr8g0337221, NoduleI_MtrunA17Chr2g0299771, NoduleI_MtrunA17Chr3g0110161, NoduleI_MtrunA17Chr4g0048041, NoduleI_MtrunA17Chr4g0003811, NoduleI_MtrunA17Chr3g0145301, NoduleIId_MtrunA17Chr6g0470231, NoduleIId_MtrunA17Chr3R0251170, NoduleIId_MtrunA17Chr5g0416871, NoduleIId_MtrunA17Chr2g0333281, NoduleIId_MtrunA17MTg0491601, NoduleIId_MtrunA17Chr8g0337221, NoduleIId_MtrunA17Chr2g0299771, NoduleIId_MtrunA17Chr3g0110161, NoduleIId_MtrunA17Chr4g0048041, NoduleIId_MtrunA17Chr4g0003811, NoduleIId_MtrunA17Chr3g0145301, NoduleIIp_MtrunA17Chr6g0470231, NoduleIIp_MtrunA17Chr3R0251170, NoduleIIp_MtrunA17Chr5g0416871, NoduleIIp_MtrunA17Chr2g0333281, NoduleIIp_MtrunA17MTg0491601, NoduleIIp_MtrunA17Chr8g0337221, NoduleIIp_MtrunA17Chr2g0299771, NoduleIIp_MtrunA17Chr3g0110161, NoduleIIp_MtrunA17Chr4g0048041, NoduleIIp_MtrunA17Chr4g0003811, NoduleIIp_MtrunA17Chr3g0145301, NoduleIZ_MtrunA17Chr6g0470231, NoduleIZ_MtrunA17Chr3R0251170, NoduleIZ_MtrunA17Chr5g0416871, NoduleIZ_MtrunA17Chr2g0333281, NoduleIZ_MtrunA17MTg0491601, NoduleIZ_MtrunA17Chr8g0337221, NoduleIZ_MtrunA17Chr2g0299771, NoduleIZ_MtrunA17Chr3g0110161, NoduleIZ_MtrunA17Chr4g0048041, NoduleIZ_MtrunA17Chr4g0003811, NoduleIZ_MtrunA17Chr3g0145301, NoduleIII_MtrunA17Chr6g0470231, NoduleIII_MtrunA17Chr3R0251170, NoduleIII_MtrunA17Chr5g0416871, NoduleIII_MtrunA17Chr2g0333281, NoduleIII_MtrunA17MTg0491601, NoduleIII_MtrunA17Chr8g0337221, NoduleIII_MtrunA17Chr2g0299771, NoduleIII_MtrunA17Chr3g0110161, NoduleIII_MtrunA17Chr4g0048041, NoduleIII_MtrunA17Chr4g0003811, NoduleIII_MtrunA17Chr3g0145301